Anaeromyxobacter_dehalogenans_2CP-C_SEED_model (yw595/SEED): Propionyl-CoA to Succinyl-CoA Module
Organism: Anaeromyxobacter dehalogenans
3 reactions and 5 genes.

reaction | equation | compartment | EC | gene rule | PMID
(R)-2-Methyl-3-oxopropanoyl-CoA CoA-carbonylmutase | L-methylmalonyl-CoA <-> Succinyl-CoA | cytosol | 5.4.99.2 | (peg.1828) or (peg.257) | -
Propanoyl-CoA:carbon-dioxide ligase (ADP-forming) | ATP + Propionyl-CoA + H2CO3 -> ADP + Phosphate + H+ + D-methylmalonyl-CoA | cytosol | 6.4.1.3 | peg.461 and peg.462 | -
(R)-2-Methyl-3-oxopropanoyl-CoA 2-epimerase | L-methylmalonyl-CoA <-> D-methylmalonyl-CoA | cytosol | 5.1.99.1 | peg.4060 | -

Genes: peg.1828, peg.257, peg.461, peg.462, peg.4060